One subsystem of Path2Models BMID000000141391, a genome-scale metabolic model of Rhodobacter capsulatus (strain ATCC BAA-309 / NBRC 16581 / SB1003): 12 reactions and 14 genes.
The model assigns no subsystems; reactions are grouped by the KEGG pathway of their KEGG reaction, so a group may be only a fragment of its pathway. Arrows are two-way because the pipeline did not curate directions.

- H(+) + ATP + flavin mononucleotide ⇌ diphosphate(3-) + FAD in the intracellular. ATP:FMN adenylyltransferase (EC 2.7.7.2), encoded by RCAP_RS10345 or MetaCyc_GJIY_2113_MONOMER.
- 3 H2O + GTP ⇌ 2 H(+) + diphosphate(3-) + formate + 2,5-diamino-4-hydroxy-6-(5-phosphonatoribosylamino)pyrimidine(3-) in the intracellular. GTP 7,8-8,9-dihydrolase (diphosphate-forming) (EC 3.5.4.25), encoded by ribA or ribB or MetaCyc_GJIY_271_MONOMER or MetaCyc_GJIY_3117_MONOMER.
- H(+) + H2O + 2,5-diamino-4-hydroxy-6-(5-phosphonatoribosylamino)pyrimidine(3-) ⇌ NH4(+) + 5-amino-6-(5-phospho-D-ribosylamino)uracil in the intracellular. 2,5-Diamino-6-hydroxy-4-(5-phosphoribosylamino)-pyrimidine 2-aminohydrolase (EC 3.5.4.26), encoded by ribD or MetaCyc_GJIY_3122_MONOMER.
- H(+) + 5-amino-6-(5-phospho-D-ribosylamino)uracil + NADPH ⇌ 5-amino-6-(5-phospho-D-ribitylamino)uracil + NADP(+) in the intracellular. 5-amino-6-(5-phosphoribitylamino)uracil:NADP+ 1'-oxidoreductase (EC 1.1.1.193), encoded by ribD or MetaCyc_GJIY_3122_MONOMER.
- 5-amino-6-(D-ribitylamino)uracil + phosphate ⇌ 5-amino-6-(5-phospho-D-ribitylamino)uracil + H2O in the intracellular. R07280 (EC 3.1.3.-), no gene assigned.
- H(+) + 1-deoxy-L-glycero-tetrulose 4-phosphate + formate ⇌ D-ribulose 5-phosphate(2-) in the intracellular. D-ribulose 5-phosphate formate-lyase (L-3,4-dihydroxybutan-2-one 4-phosphate-forming) (EC 4.1.99.12), encoded by ribA or ribB or MetaCyc_GJIY_3117_MONOMER.
- H(+) + flavin mononucleotide + ADP ⇌ riboflavin + ATP in the intracellular. ATP:riboflavin 5'-phosphotransferase (EC 2.7.1.26), encoded by RCAP_RS10345 or MetaCyc_GJIY_2113_MONOMER.
- H(+) + riboflavin + 5-amino-6-(D-ribitylamino)uracil ⇌ H(+) + 2 6,7-dimethyl-8-(1-D-ribityl)lumazine in the intracellular. 6,7-Dimethyl-8-(1-D-ribityl)lumazine:6,7-dimethyl-8-(1-D-ribityl)lumazine 2,3-butanediyltransferase (EC 2.5.1.9), encoded by RCAP_RS15205 or MetaCyc_GJIY_3116_MONOMER or MetaCyc_GJIY_3118_MONOMER.
- H(+) + 6,7-dimethyl-8-(1-D-ribityl)lumazine + 2 H2O + phosphate ⇌ H(+) + 1-deoxy-L-glycero-tetrulose 4-phosphate + 5-amino-6-(D-ribitylamino)uracil in the intracellular. 5-amino-6-(D-ribitylamino)uracil butanedionetransferase (EC 2.5.1.78, 2.5.1.9), encoded by RCAP_RS15195 or MetaCyc_GJIY_3116_MONOMER.
- H(+) + CDP + flavin mononucleotide ⇌ riboflavin + CTP(3-) in the intracellular. CTP:riboflavin 5'-phosphotransferase (EC 2.7.1.161), encoded by RCAP_RS10345.
- 5,6-dimethylbenzimidazole + H2O + D-erythrose 4-phosphate(2-) ⇌ FMNH2 + dioxygen in the intracellular. R09083 (EC 1.14.99.40), encoded by bluB.
- 2 H(+) + NADH(2-) + flavin mononucleotide ⇌ FMNH2 + NAD(+) in the intracellular. FMNH2:NAD+ oxidoreductase (EC 1.5.1.-, 1.5.1.29, 1.5.1.39, 1.5.1.41, 1.5.1.42), encoded by MetaCyc_GJIY_430_MONOMER.

Subsystem: Riboflavin metabolism